Fatty acid oxidation in Homo sapiens (part 1 of 3)
Subsystem of blankName (saracardoso/Metabolic_Models), a genome-scale metabolic model of Homo sapiens. It holds 455 reactions and 65 genes.

1. Transport into the Mitochondria (Carnitine)
   ocosatetraenoylcarnitine [cytosol] ⇌ ocosatetraenoylcarnitine [mitochondria]
   Genes: SLC25A20

2. Aldehyde Dehydrogenase (Pristanal, NAD)
   H2O + NAD+ + 2(S)-pristanal → 2 H+ + NADH + pristanic acid  (cytosol)
   Genes: ALDH3A2
   Evidence: PMID 11591435, 8528251

3. Fatty-Acid- Coenzyme A Ligase, EC 6.2.1.3
   ATP + CoA + pristanic acid → AMP + PPi + Pristanoyl Coenzyme A  (cytosol)
   Genes: SLC27A2
   Evidence: PMID 11591435

4. Transport into the Mitochondria (Carnitine)
   eicosanoylcarnitine [cytosol] ⇌ eicosanoylcarnitine [mitochondria]
   Genes: SLC25A20

5. C160 Transport into the Mitochondria
   L-palmitoylcarnitine [cytosol] ⇌ L-palmitoylcarnitine [mitochondria]
   Genes: SLC25A20
   Evidence: PMID 14598172

6. C161 Transport into the Mitochondria, EC 2.3.1.21
   palmitoleoyl-carnitine [cytosol] ⇌ palmitoleoyl-carnitine [mitochondria]
   Genes: SLC25A20

7. C180 Transport into the Mitochondria
   stearoylcarnitine [cytosol] ⇌ stearoylcarnitine [mitochondria]
   Genes: SLC25A20
   Evidence: PMID 14598172

8. Arachidonic Acid Transport into the Mitochondria
   arachidonyl-carnitine [cytosol] ⇌ arachidonyl-carnitine [mitochondria]
   Genes: SLC25A20
   Evidence: PMID 14598172

9. C226 Transport into the Mitochondria
   docosahexaenoylcarnitine [cytosol] ⇌ docosahexaenoylcarnitine [mitochondria]
   Evidence: PMID 14598172

10. Transport into the Mitochondria (Carnitine)
   (7Z,10Z,13Z,16Z,19Z)-docosapentaenoylcarnitine [cytosol] ⇌ (7Z,10Z,13Z,16Z,19Z)-docosapentaenoylcarnitine [mitochondria]
   Genes: SLC25A20

11. Transport into the Mitochondria (Carnitine), EC 3.5.4.12
   (4Z,7Z,10Z,13Z,16Z)-docosapentaenoylcarnitine [cytosol] ⇌ (4Z,7Z,10Z,13Z,16Z)-docosapentaenoylcarnitine [mitochondria]
   Genes: SLC25A20

12. Transport into the Mitochondria (Carnitine)
   eicosatrienoylcarnitine [cytosol] ⇌ eicosatrienoylcarnitine [mitochondria]
   Genes: SLC25A20

13. Transport of 2, 6 Dimethylheptanoyl Carnitine, Mitochondrial, EC 2.5.1.1
   2,6-dimethylheptanoyl-carnitine [cytosol] → 2,6-dimethylheptanoyl-carnitine [mitochondria] Closed in the default model.

14. 4, 8 Dimethylnonanoyl Carnitine Transport, Mitochondrial, EC 2.3.1.21
   4,8-dimethylnonanoylcarnitine [cytosol] ⇌ 4,8-dimethylnonanoylcarnitine [mitochondria]
   Evidence: PMID 9299016, 9819701

15. Transport of 8Z,11Z,14Z,17Z-Eicosatetraenoylcarnitine, Mitochondrial
   (8Z,11Z,14Z,17Z)-eicosatetraenoylcarnitine [cytosol] ⇌ (8Z,11Z,14Z,17Z)-eicosatetraenoylcarnitine [mitochondria]
   Genes: SLC25A20

16. Fatty-Acid- Coenzyme A Ligase, EC 6.2.1.3
   ATP + CoA + elaidate ⇌ (2E)-octadecenoyl-CoA + AMP + PPi  (cytosol)
   Genes: ACSL1
   Evidence: PMID 15292367

17. Carnitine O-Palmitoyltransferase, EC 2.3.1.21
   (2E)-octadecenoyl-CoA + L-carnitine → (9E)-octadecenoylcarnitine + CoA  (cytosol)
   Genes: CPT1A or CPT1C or CPT1B Closed in the default model.

18. Transport of (9E)-Octadecenoylcarnitine, Mitochondrial, EC 2.3.1.21
   (9E)-octadecenoylcarnitine [cytosol] → (9E)-octadecenoylcarnitine [mitochondria]
   Genes: SLC25A20 Closed in the default model.

19. Carnitine Transferase, EC 2.6.1.1
   (9E)-octadecenoylcarnitine + CoA → (2E)-octadecenoyl-CoA + L-carnitine  (mitochondria)
   Genes: CPT2 Closed in the default model.

20. Beta Oxidation Fatty Acid, EC 4.2.1.74
   (2E)-octadecenoyl-CoA + 5 CoA + 4 FAD + 5 H2O + 5 NAD+ → 5 acetyl-CoA + 4 FADH2 + 5 H+ + 5 NADH + octanoyl-CoA  (mitochondria)
   Genes: ACADM or ACADS

21. Acetyl Coenzyme A C-Acyltransferase, EC 2.3.1.16
   CoA + 3-Oxo-Cis-8-Tetradecenoyl Coenzyme A ⇌ acetyl-CoA + Cis-6-Dodecenoyl Coenzyme A  (mitochondria)
   Genes: HADHA or HADHB or ACAA2
   Evidence: PMID 10407780, 7775433

22. Acyl Coenzyme A Oxidase, EC 1.3.3.6
   O2 + Cis-6-Dodecenoyl Coenzyme A → H2O2 + trans,cis-lauro-2,6-dienoyl-CoA  (mitochondria)
   Genes: ACOX1
   Evidence: PMID 11356164, 7775433

23. Beta Oxidation of Med/Long Chain Fatty Acid, EC 1.3.99.3
   3 CoA + 3 FAD + 3 H2O + 3 NAD+ + octanoyl-CoA → 4 acetyl-CoA + 3 FADH2 + 3 H+ + 3 NADH  (mitochondria)
   Genes: ACADM or ACADS
   Evidence: PMID 2565344, 3035565

24. Trans-Oct-2-Enoyl Coenzyme A Reductase, EC 1.3.1.38
   NADP+ + octanoyl-CoA ⇌ (2E)-octenoyl-CoA + H+ + NADPH  (mitochondria)
   Genes: PECR or MECR
   Evidence: PMID 12654921

25. Acyl-CoA Oxidase, EC 1.3.3.6
   octanoyl-CoA + ubiquinone → (2E)-octenoyl-CoA + ubiquinol  (mitochondria)
   Genes: ACOX3 or ACOX1
   Evidence: PMID 17603022, 1774065, 3597357, 6240978, 7876265

26. Fatty Acid Beta Oxidation (C8->C6), Mitochondrial
   CoA + FAD + H2O + NAD+ + octanoyl-CoA → acetyl-CoA + FADH2 + H+ + hexanoyl-CoA + NADH  (mitochondria)
   Genes: ACADM and ECHS1 and HADH and ACAA2
   Evidence: PMID 20195903, 20490924, 17143551 Closed in the default model.

27. Trans-Hex-2-Enoyl Coenzyme A Reductase, EC 1.3.1.38
   (2E)-hexenoyl-CoA + H+ + NADPH ⇌ hexanoyl-CoA + NADP+  (mitochondria)
   Genes: PECR or MECR
   Evidence: PMID 12654921

28. Acyl-CoA Oxidase, EC 1.3.3.6
   hexanoyl-CoA + ubiquinone → (2E)-hexenoyl-CoA + ubiquinol  (mitochondria)
   Genes: ACOX3 or ACOX1
   Evidence: PMID 17603022, 1774065, 3597357, 6240978, 7876265

29. Fatty Acid Beta Oxidation (C6:1->C4:0), Mitochondrial
   (2E)-hexenoyl-CoA + CoA + H2O + NAD+ → acetyl-CoA + butyryl-CoA + H+ + NADH  (mitochondria)
   Genes: ECHS1 and HADH and ACAA2
   Evidence: PMID 20195903, 20490924, 17143551

30. Fatty Acid Beta Oxidation (C4->C2), Mitochondrial
   butyryl-CoA + CoA + FAD + H2O + NAD+ → 2 acetyl-CoA + FADH2 + H+ + NADH  (mitochondria)
   Genes: ACADS and ECHS1 and HADH and ACAA2
   Evidence: PMID 20195903, 20490924, 17143551

31. Fatty Acid Beta Oxidation (C6->C4), Mitochondrial
   CoA + FAD + H2O + hexanoyl-CoA + NAD+ → acetyl-CoA + butyryl-CoA + FADH2 + H+ + NADH  (mitochondria)
   Genes: ACADM and ECHS1 and HADH and ACAA2
   Evidence: PMID 20195903, 20490924, 17143551 Closed in the default model.

32. Acyl-Coenzyme A Hydrolase, Mitochondrial
   H2O + hexanoyl-CoA → CoA + H+ + Hexanoate (N-C6:0)  (mitochondria) Closed in the default model.

33. Transport of Octadecenoyl Coenzyme A into Mitochondrial Matrix, EC 2.3.1.21
   CoA + octadecenoylcarnitine(5) ⇌ L-carnitine + oleoyl-CoA  (mitochondria)
   Genes: CPT2
   Evidence: PMID 1528846, 1988962

34. Carnitine Transferase
   CoA + Alpha-Linolenyl Carnitine ⇌ L-carnitine + linolenoyl-CoA  (mitochondria)
   Genes: CPT2

35. Active Transport
   L-carnitine [mitochondria] + propanoyl-CoA [cytosol] ⇌ L-carnitine [cytosol] + propanoyl-CoA [mitochondria]
   Evidence: PMID 12133002, 4475632, 5810070

36. Carnitine O-Palmitoyltransferase, EC 2.3.1.21
   L-carnitine + (2E)-hexadecenoyl-CoA → CoA + hexadecenoylcarnitine(9)  (cytosol)
   Genes: CPT1A or CPT1C or CPT1B Closed in the default model.

37. C161 Transport into the Mitochondria, EC 2.3.1.21
   hexadecenoylcarnitine(9) [cytosol] ⇌ hexadecenoylcarnitine(9) [mitochondria]
   Genes: SLC25A20

38. C161 Transport into the Mitochondria, EC 2.3.1.21
   CoA + hexadecenoylcarnitine(9) → (2E)-hexadecenoyl-CoA + L-carnitine  (mitochondria)
   Genes: CPT2 Closed in the default model.

39. Beta Oxidation Fatty Acid, EC 4.2.1.74
   (2E)-hexadecenoyl-CoA + 4 CoA + 3 FAD + 4 H2O + 4 NAD+ → 4 acetyl-CoA + 3 FADH2 + 4 H+ + 4 NADH + octanoyl-CoA  (mitochondria)
   Genes: ACADM or ACADS

40. Trans-Hexadec-2-Enoyl Coenzyme A Reductase, EC 1.3.1.38
   NADP+ + palmitoyl-CoA ⇌ (2E)-hexadecenoyl-CoA + H+ + NADPH  (mitochondria)
   Genes: PECR or MECR
   Evidence: PMID 12654921

41. Transport of 11-Octadecenoyl Carnitine into the Mitochondrial Matrix
   CoA + 11-Octadecenoyl Carnitine ⇌ L-carnitine + 11-Octadecenoyl Coenzyme A  (mitochondria)
   Genes: CPT2

42. Beta Oxidation Fatty Acid, EC 4.2.1.74
   5 CoA + 4 FAD + 5 H2O + 5 NAD+ + 11-Octadecenoyl Coenzyme A → 5 acetyl-CoA + 4 FADH2 + 5 H+ + 5 NADH + octanoyl-CoA  (mitochondria)
   Genes: ACADM or ACADS

43. Fatty Acid Beta Oxidation (C18:1->C16:1), Mitochondrial
   CoA + FAD + H2O + NAD+ + 11-Octadecenoyl Coenzyme A → acetyl-CoA + FADH2 + H+ + NADH + palmitoleoyl-CoA  (mitochondria)
   Genes: ACADVL and HADHA and HADHB
   Evidence: PMID 20195903, 20490924, 17143551 Closed in the default model.

44. Beta Oxidation Fatty Acid, EC 4.2.1.74
   4 CoA + 3 FAD + 4 H2O + 4 NAD+ + palmitoleoyl-CoA → 4 acetyl-CoA + 3 FADH2 + 4 H+ + 4 NADH + octanoyl-CoA  (mitochondria)
   Genes: ACADM or ACADS

45. Fatty Acid Beta Oxidation (C16:1->C14:1), Mitochondrial
   CoA + FAD + H2O + NAD+ + palmitoleoyl-CoA → acetyl-CoA + FADH2 + H+ + NADH + 7-Tetradecenoyl Coenzyme A  (mitochondria)
   Genes: ACADVL and HADHA and HADHB
   Evidence: PMID 20195903, 20490924, 17143551

46. Fatty Acid Beta Oxidation (C14:1->C12:1), Mitochondrial
   CoA + FAD + H2O + NAD+ + 7-Tetradecenoyl Coenzyme A → acetyl-CoA + FADH2 + H+ + NADH + 5-Dodecenoyl Coenzyme A  (mitochondria)
   Genes: ACADVL and HADHA and HADHB
   Evidence: PMID 20195903, 20490924, 17143551 Closed in the default model.

47. Fatty Acid Beta Oxidation (C12:1->C10:1), Mitochondrial
   CoA + FAD + H2O + NAD+ + 5-Dodecenoyl Coenzyme A → acetyl-CoA + FADH2 + H+ + NADH + trans-3-decenoyl-CoA  (mitochondria)
   Genes: ACADM and ECHS1 and HADH and ACAA2
   Evidence: PMID 20195903, 20490924, 17143551 Closed in the default model.

48. Fatty Acid Beta Oxidation (C14:1->C14:1Oh), Mitochondrial
   FAD + H2O + 7-Tetradecenoyl Coenzyme A → FADH2 + 3-Hydroxy Tetradecenoyl-7 Coenzyme A  (mitochondria)
   Genes: ACADVL and HADHA
   Evidence: PMID 21281499

49. Transport of 3-Hydroxytetradecenoyl Coenzyme A from Mitochondria into Cytosol
   3-Hydroxy Tetradecenoyl-7 Coenzyme A [mitochondria] ⇌ 3-Hydroxy Tetradecenoyl-7 Coenzyme A [cytosol]
   Genes: DBI
   Evidence: PMID 20511713, 11859412, 16908521, 8001684

50. Production of 3-Hydroxytetradecenoyl Carnitine
   L-carnitine + 3-Hydroxy Tetradecenoyl-7 Coenzyme A ⇌ CoA + 3-Hydroxy Tetradecenoyl-7-Carnitine  (cytosol)
   Genes: CPT1A or CPT1C or CPT1B
   Evidence: PMID 21281499

51. Excretion of 3-Hydroxy Tetradecenoyl-7-Carnitine
   3-Hydroxy Tetradecenoyl-7-Carnitine [cytosol] → 3-Hydroxy Tetradecenoyl-7-Carnitine [extracellular]
   Evidence: PMID 21281499 Closed in the default model.

52. Production of 3-Hydroxyhexadecenoylcoa
   FAD + H2O + palmitoleoyl-CoA → FADH2 + 3-Hydroxyhexadecenoyl Coenzyme A  (mitochondria)
   Genes: ACADVL and HADHA
   Evidence: PMID 9510849, 10657369

53. Transport of 3-Hydroxyhexadecenoylcoa from Mitochondria into the Cytosol
   3-Hydroxyhexadecenoyl Coenzyme A [mitochondria] ⇌ 3-Hydroxyhexadecenoyl Coenzyme A [cytosol]
   Genes: DBI
   Evidence: PMID 20511713, 11859412, 16908521, 8001684

54. Production of 3-Hydroxyhexadecenoylcarnitine
   L-carnitine + 3-Hydroxyhexadecenoyl Coenzyme A ⇌ CoA + 3-Hydroxyhexadecenoylcarnitine  (cytosol)
   Genes: CPT1A or CPT1C or CPT1B
   Evidence: PMID 15794660

55. Transport of 3-Hydroxyhexadecenoyl Carnitine into Extra Cellular Space
   3-Hydroxyhexadecenoylcarnitine [cytosol] → 3-Hydroxyhexadecenoylcarnitine [extracellular]
   Evidence: PMID 19720082 Closed in the default model.

56. Transport of Octadecenoyl Coenzyme A into Mitochondrial Matrix, EC 2.3.1.21
   L-carnitine + oleoyl-CoA → CoA + octadecenoylcarnitine(5)  (cytosol)
   Genes: CPT1A or CPT1C or CPT1B
   Evidence: PMID 1988962 Closed in the default model.

57. C181 Transport into the Mitochondria, EC 2.3.1.21
   octadecenoylcarnitine(5) [cytosol] ⇌ octadecenoylcarnitine(5) [mitochondria]
   Genes: SLC25A20
   Evidence: PMID 14598172

58. Carnitine Octadecenoyl Transferase
   CoA + octadecenoylcarnitine(5) → L-carnitine + oleoyl-CoA  (cytosol)
   Evidence: PMID 21749716 Closed in the default model.

59. Carnitine O-Palmitoyltransferase, EC 2.3.1.21
   L-carnitine + linolenoyl-CoA ⇌ CoA + Alpha-Linolenyl Carnitine  (cytosol)
   Genes: CPT1A or CPT1C or CPT1B

60. Transport into the Mitochondria (Carnitine)
   Alpha-Linolenyl Carnitine [cytosol] ⇌ Alpha-Linolenyl Carnitine [mitochondria]
   Genes: SLC25A20

61. Production of Decanoylcarnitine
   decanoyl-CoA + L-carnitine ⇌ CoA + Decanoyl Carnitine  (cytosol)
   Genes: CPT1A or CPT1C or CPT1B
   Evidence: PMID 18767270, 18075239

62. Transport of Decanoyl Carnitine into Extra Cellular Space
   Decanoyl Carnitine [cytosol] → Decanoyl Carnitine [extracellular]
   Evidence: PMID 19720082 Closed in the default model.

63. Production of Sebacoylcarnitine
   L-carnitine + Sebacoyl Coenzyme A → CoA + Sebacoyl Carnitine  (cytosol)
   Genes: CPT1A or CPT1C or CPT1B
   Evidence: PMID 20173117 Closed in the default model.

64. Transport of Sebacoyl Carnitine into Cytosol
   Sebacoyl Carnitine [peroxisome] ⇌ Sebacoyl Carnitine [cytosol]
   Genes: SLC25A20
   Evidence: PMID 18264800

65. Transport of Sebacoyl Carnitine into Extra Cellular Space
   Sebacoyl Carnitine [cytosol] → Sebacoyl Carnitine [extracellular]
   Evidence: PMID 6959231, 3119938 Closed in the default model.

66. Production of 3-Ohdecanoylcarnitinec
   L-carnitine + (S)-hydroxydecanoyl-CoA ⇌ CoA + 3-Hydroxydecanoylcarnitine  (cytosol)
   Genes: CPT1A or CPT1C or CPT1B
   Evidence: PMID 10657396, 15794660

67. Transport of 3-Hydroxydecanoyl Carnitine into Extra Cellular Space
   3-Hydroxydecanoylcarnitine [cytosol] → 3-Hydroxydecanoylcarnitine [extracellular]
   Evidence: PMID 19720082 Closed in the default model.

68. Production of Dodecanoylcarnitine
   lauroyl-CoA + L-carnitine → CoA + Lauroyl Carnitine  (cytosol)
   Genes: CPT1A or CPT1C or CPT1B
   Evidence: PMID 12828998, 9498103, 3955080 Closed in the default model.

69. Transport of Lauroyl Carnitine into Extra Cellular Space
   Lauroyl Carnitine [cytosol] → Lauroyl Carnitine [extracellular]
   Evidence: PMID 21463612, 12828998, 9498103, 20026021 Closed in the default model.

70. Production of 3-Ohdodecanoylcarnitinec
   L-carnitine + (S)-3-hydroxydodecanoyl-CoA ⇌ CoA + 3-Hydroxydodecanoylcarnitine  (cytosol)
   Genes: CPT1A or CPT1C or CPT1B
   Evidence: PMID 10657396, 15794660

71. Transport of 3-Hydroxydodecanoyl Carnitine into Extra Cellular Space
   3-Hydroxydodecanoylcarnitine [cytosol] → 3-Hydroxydodecanoylcarnitine [extracellular]
   Evidence: PMID 15535801 Closed in the default model.

72. Production of Myristoylcarnitine
   L-carnitine + myristoyl-CoA ⇌ CoA + tetradecanoylcarnitine  (cytosol)
   Genes: CPT1A or CPT1C or CPT1B
   Evidence: PMID 19137688, 15653102, 12403251

73. Production of Tetradecadienoylcarnitine
   L-carnitine + Tetradecadienoyl Coenzyme A → CoA + Tetradecadienoyl Carnitine  (cytosol)
   Genes: CPT1A or CPT1C or CPT1B
   Evidence: PMID 11433098 Closed in the default model.

74. Transport of Tetradecadienoyl Carnitine into Extra Cellular Space
   Tetradecadienoyl Carnitine [cytosol] → Tetradecadienoyl Carnitine [extracellular]
   Evidence: PMID 19720082 Closed in the default model.

75. Production of 3-Hydroxytetradeca Dienoyl Carnitine
   L-carnitine + 3-Hydroxy Trans5,8Tetradecadienoyl Coenzyme A ⇌ CoA + 3-Hydroxy Trans5,8Tetradecadienoyl Carnitine  (cytosol)
   Genes: CPT1A or CPT1C or CPT1B
   Evidence: PMID 21281499

76. Excretion of 3-Hydroxy Trans5,8Tetradecadienoyl Carnitine
   3-Hydroxy Trans5,8Tetradecadienoyl Carnitine [cytosol] → 3-Hydroxy Trans5,8Tetradecadienoyl Carnitine [extracellular]
   Evidence: PMID 21281499 Closed in the default model.

77. Production of 3-Hydroxytetradecanoylcarnitine
   L-carnitine + (S)-3-hydroxytetradecanoyl-CoA ⇌ CoA + 3-Hydroxy-Tetradecanoyl Carnitine  (cytosol)
   Genes: CPT1A or CPT1C or CPT1B
   Evidence: PMID 15896654

78. Transport of 3-Hydroxy-Tetradecanoyl Carnitine into Extra Cellular Space
   3-Hydroxy-Tetradecanoyl Carnitine [cytosol] → 3-Hydroxy-Tetradecanoyl Carnitine [extracellular]
   Evidence: PMID 20583174 Closed in the default model.

79. Production of 3-Hydroxy Hexadecadienoyl Carnitine
   L-carnitine + 3-Hydroxy Trans7,10-Hexadecadienoyl Coenzyme A ⇌ CoA + 3-Hydroxy Trans7,10-Hexadecadienoyl Carnitine  (cytosol)
   Genes: CPT1A or CPT1C or CPT1B
   Evidence: PMID 21281499

80. Excretion of 3-Hydroxy Trans7,10-Hexadecadienoyl Carnitine
   3-Hydroxy Trans7,10-Hexadecadienoyl Carnitine [cytosol] → 3-Hydroxy Trans7,10-Hexadecadienoyl Carnitine [extracellular]
   Evidence: PMID 21281499 Closed in the default model.

81. Production of Hexadecanedioylcarnitine
   L-carnitine + Hexadecanedioyl Coenzyme A ⇌ CoA + Hexadecanedioic Acid Mono-L-Carnitine Ester  (cytosol)
   Genes: CPT1A or CPT1C or CPT1B
   Evidence: PMID 20173117

82. Transport of Hexadecanedioic Acid Mono-L-Carnitine Ester into Extra Cellular Space
   Hexadecanedioic Acid Mono-L-Carnitine Ester [cytosol] → Hexadecanedioic Acid Mono-L-Carnitine Ester [extracellular]
   Evidence: PMID 2064600 Closed in the default model.

83. Production of 3-Hydroxyhexadecanoylcarnitinec
   L-carnitine + 3-Hydroxyhexadecanoyl Coenzyme A ⇌ CoA + 3-Hydroxyhexadecanoylcarnitine  (cytosol)
   Genes: CPT1A or CPT1C or CPT1B
   Evidence: PMID 15794660

84. Transport of 3-Hydroxyhexadecanoyl Carnitine into Extra Cellular Space
   3-Hydroxyhexadecanoylcarnitine [cytosol] → 3-Hydroxyhexadecanoylcarnitine [extracellular]
   Evidence: PMID 19720082 Closed in the default model.

85. Production of 3-Hydroxyoctadecadienoylcarnitine
   L-carnitine + 3-Hydroxyoctadecadienoyl Coenzyme A ⇌ CoA + 3-Hydroxyoctadecadienoylcarnitine  (cytosol)
   Genes: CPT1A or CPT1C or CPT1B
   Evidence: PMID 15794660

86. Transport of 3-Hydroxyoctadecadienoyl Carnitine into Extra Cellular Space
   3-Hydroxyoctadecadienoylcarnitine [cytosol] → 3-Hydroxyoctadecadienoylcarnitine [extracellular] Closed in the default model.

87. Production of 3-Hydroxyoctadecanoylcarnitine
   L-carnitine + (S)-3-Hydroxyoctadecanoyl Coenzyme A ⇌ CoA + 3-Hydroxyoctadecanoyl Carnitine  (cytosol)
   Genes: CPT1A or CPT1C or CPT1B
   Evidence: PMID 7977144

88. Transport of 3-Hydroxyoctadecanoyl Carnitine into Extra Cellular Space
   3-Hydroxyoctadecanoyl Carnitine [cytosol] → 3-Hydroxyoctadecanoyl Carnitine [extracellular]
   Evidence: PMID 19720082 Closed in the default model.

89. Production of 3-Hydroxybytyryl Carnitinec
   L-carnitine + (R)-3-hydroxybutanoyl-CoA ⇌ CoA + 3-Hydroxy Butyryl Carnitine  (cytosol)
   Genes: CPT1A or CPT1C or CPT1B
   Evidence: PMID 17442642

90. Transport of 3-Hydroxy Butyryl Carnitine into Extra Cellular Space
   3-Hydroxy Butyryl Carnitine [cytosol] → 3-Hydroxy Butyryl Carnitine [extracellular]
   Evidence: PMID 20157782, 17347912, 11489939 Closed in the default model.

91. Production of Isovalerylcarnitine
   L-carnitine + isovaleryl-CoA ⇌ CoA + Isovaleryl Carnitine  (cytosol)
   Genes: CPT1A or CPT1C or CPT1B
   Evidence: PMID 20807522, 20591710

92. Transport of Isovaleryl Carnitine into the Extra Cellular Space
   Isovaleryl Carnitine [cytosol] → Isovaleryl Carnitine [extracellular]
   Evidence: PMID 19720082 Closed in the default model.

93. Production of Tiglylcarnitine
   L-carnitine + tiglyl-CoA ⇌ CoA + Tiglyl Carnitine  (cytosol)
   Genes: CPT1A or CPT1C or CPT1B
   Evidence: PMID 8930414, 14518824

94. Transport of Tiglyl Carnitine into the Extra Cellular Fluid
   Tiglyl Carnitine [cytosol] → Tiglyl Carnitine [extracellular]
   Evidence: PMID 20157782 Closed in the default model.

95. Production of Hexanoylcarnitine
   hexanoyl-CoA + L-carnitine → CoA + Hexanoyl Carnitine  (cytosol)
   Genes: CPT1A or CPT1C or CPT1B
   Evidence: PMID 8214594, 8496747, 8491807 Closed in the default model.

96. Transport of Hexanoyl Carnitine into the Extra Cellular Fluid
   Hexanoyl Carnitine [cytosol] → Hexanoyl Carnitine [extracellular]
   Evidence: PMID 19720082 Closed in the default model.

97. Production of Adipoylcarnitine
   L-carnitine + Adipoyl Coenzyme A → CoA + Adipoyl Carnitine  (cytosol)
   Genes: CPT1A or CPT1C or CPT1B Closed in the default model.

98. Transport of Adipoyl Carnitine into Cytosol
   Adipoyl Carnitine [peroxisome] ⇌ Adipoyl Carnitine [cytosol]
   Genes: SLC25A20
   Evidence: PMID 18264800

99. Transport of Adipoyl Carnitine into the Extra Cellular Fluid
   Adipoyl Carnitine [cytosol] → Adipoyl Carnitine [extracellular]
   Evidence: PMID 19720082 Closed in the default model.

100. Production of Suberylcarnitine
   L-carnitine + Suberyl Coenzyme A → CoA + Suberyl Carnitine  (cytosol)
   Genes: CPT1A or CPT1C or CPT1B Closed in the default model.

101. Transport of Suberyl Carnitine into the Extra Cellular Space
   Suberyl Carnitine [cytosol] → Suberyl Carnitine [extracellular]
   Evidence: PMID 6959231 Closed in the default model.

102. Transport of Suberyl Carnitine into Cytosol
   Suberyl Carnitine [peroxisome] ⇌ Suberyl Carnitine [cytosol]
   Genes: SLC25A20
   Evidence: PMID 18264800

103. Formation of Dodecanedioyl Carnitine
   L-carnitine + Dodecanedioyl Coenzyme A → CoA + Dodecanedioyl Carnitine  (cytosol)
   Genes: CPT1A or CPT1C or CPT1B
   Evidence: PMID 16146704 Closed in the default model.

104. Excretion of Dodecanedioyl Carnitine
   Dodecanedioyl Carnitine [cytosol] → Dodecanedioyl Carnitine [extracellular]
   Evidence: PMID 16146704 Closed in the default model.

105. Transport of Dodecanedioyl Carnitine into Cytosol
   Dodecanedioyl Carnitine [peroxisome] ⇌ Dodecanedioyl Carnitine [cytosol]
   Genes: SLC25A20
   Evidence: PMID 18264800

106. Malonylcoa->Malonylcarnitine
   L-carnitine + malonyl-CoA → CoA + Malonyl Carnitine  (cytosol)
   Genes: CPT1A or CPT1C or CPT1B
   Evidence: PMID 12651823, 18192268 Closed in the default model.

107. Transport of Malonyl Carnitine into Extra Cellular Space
   Malonyl Carnitine [cytosol] → Malonyl Carnitine [extracellular]
   Evidence: PMID 19720082 Closed in the default model.

108. Succ->C4Dcc
   L-carnitine + succinyl-CoA ⇌ CoA + Succinyl Carnitine  (cytosol)
   Genes: CPT1A or CPT1C or CPT1B
   Evidence: PMID 15060085

109. Transport of Succinyl Carnitine into Cytosol
   Succinyl Carnitine [peroxisome] ⇌ Succinyl Carnitine [cytosol]
   Genes: SLC25A20
   Evidence: PMID 18264800

110. Transport of Succinyl Carnitine into the Extra Cellular Space
   Succinyl Carnitine [cytosol] → Succinyl Carnitine [extracellular]
   Evidence: PMID 9266369 Closed in the default model.

111. Production of Glutaryl Carnitine
   H+ + L-carnitine + glutaryl-CoA ⇌ CoA + Glutaryl Carnitine  (cytosol)
   Genes: CPT1A or CPT1C or CPT1B
   Evidence: PMID 16602100

112. Transport of Glutaryl Carnitine into the Extra Cellular Fluid
   Glutaryl Carnitine [cytosol] → Glutaryl Carnitine [extracellular]
   Evidence: PMID 19720082 Closed in the default model.

113. (3-Hydroxyisovalerylcoa->3-Hydroxyisovalerylcarnitine)
   L-carnitine + 3-Hydroxyisovaleryl Coenzyme A ⇌ CoA + 3-Hydroxy-Isovaleryl Carnitine  (cytosol)
   Genes: CPT1A or CPT1C or CPT1B
   Evidence: PMID 8582058

114. Transport of 3-Hydroxy-Isovaleryl Carnitine into Extra Cellular Space
   3-Hydroxy-Isovaleryl Carnitine [cytosol] → 3-Hydroxy-Isovaleryl Carnitine [extracellular]
   Evidence: PMID 19720082 Closed in the default model.

115. Transport of 11-Octadecenoyl Carnitine into the Mitochondrial Matrix
   L-carnitine + 11-Octadecenoyl Coenzyme A ⇌ CoA + 11-Octadecenoyl Carnitine  (cytosol)
   Genes: CPT1A or CPT1C or CPT1B

116. Transport of 11-Octadecenoyl Carnitine into the Mitochondrial Matrix
   11-Octadecenoyl Carnitine [cytosol] ⇌ 11-Octadecenoyl Carnitine [mitochondria]
   Genes: SLC25A20

117. Beta Oxidation of Fatty Acid, EC 4.2.1.74
   5 CoA + 2 FAD + 5 H2O + linolenoyl-CoA + 5 NAD+ → 5 acetyl-CoA + 2 FADH2 + 5 H+ + 5 NADH + octanoyl-CoA  (mitochondria)
   Genes: ACADM or ACADS

118. Fatty Acid Beta Oxidation (C18:3->C16:3), Mitochondrial
   CoA + FAD + H2O + linolenoyl-CoA + NAD+ → acetyl-CoA + FADH2 + H+ + NADH + 7,10,13-Hexadecatrienoyl Coenzyme A  (mitochondria)
   Genes: ACADVL and HADHA and HADHB
   Evidence: PMID 20195903, 20490924, 17143551 Closed in the default model.

119. Fatty Acid Beta Oxidation (C16:3->C14:3), Mitochondrial
   CoA + FAD + H2O + NAD+ + 7,10,13-Hexadecatrienoyl Coenzyme A → acetyl-CoA + FADH2 + H+ + NADH + 5,8,11-Tetradecatrienoyl Coenzyme A  (mitochondria)
   Genes: ACADVL and HADHA and HADHB
   Evidence: PMID 20195903, 20490924, 17143551 Closed in the default model.

120. Fatty Acid Beta Oxidation (C14:3->C12:3), Mitochondrial
   CoA + FAD + H2O + NAD+ + 5,8,11-Tetradecatrienoyl Coenzyme A → acetyl-CoA + FADH2 + H+ + NADH + 3,6,9-Dodecatrienoyl Coenzyme A  (mitochondria)
   Genes: ACADVL and HADHA and HADHB
   Evidence: PMID 20195903, 20490924, 17143551

121. Isomerization (C12:3), Mitochondrial
   3,6,9-Dodecatrienoyl Coenzyme A → 2,6,9-Dodecatrienoyl Coenzyme A  (mitochondria)
   Genes: ECI1
   Evidence: PMID 15351645

122. Fatty Acid Beta Oxidation (C12:3->C10:2), Mitochondrial
   CoA + H2O + NAD+ + 2,6,9-Dodecatrienoyl Coenzyme A → acetyl-CoA + H+ + NADH + 4,7-Decadienoyl Coenzyme A  (mitochondria)
   Genes: ECHS1 and HADH and ACAA2
   Evidence: PMID 20195903, 20490924, 17143551

123. Fatty Acid Beta Oxidation (C10:2->C10:3), Mitochondrial
   FAD + 4,7-Decadienoyl Coenzyme A → FADH2 + 2,4,7-Decatrienoyl Coenzyme A  (mitochondria)
   Genes: ACADM
   Evidence: PMID 15337167

124. Fatty Acid Beta Oxidation (C10:3->C10:2), Mitochondrial
   H+ + NADPH + 2,4,7-Decatrienoyl Coenzyme A → NADP+ + 3,7-Decadienoyl Coenzyme A  (mitochondria)
   Genes: DECR1
   Evidence: PMID 7818482

125. Isomerization (C10:2), Mitochondrial
   3,7-Decadienoyl Coenzyme A → 2,7-Decadienoyl Coenzyme A  (mitochondria)
   Genes: ECI1
   Evidence: PMID 15351645

126. Fatty Acid Beta Oxidation (C10:2->C8:1), Mitochondrial
   CoA + H2O + NAD+ + 2,7-Decadienoyl Coenzyme A → acetyl-CoA + H+ + NADH + 5-Octenoyl Coenzyme A  (mitochondria)
   Genes: ECHS1 and HADH and ACAA2
   Evidence: PMID 20195903, 20490924, 17143551

127. Fatty Acid Beta Oxidation (C8:1->C6:1), Mitochondrial
   CoA + FAD + H2O + NAD+ + 5-Octenoyl Coenzyme A → acetyl-CoA + FADH2 + H+ + NADH + 3-Hexenoyl Coenzyme A  (mitochondria)
   Genes: ACADM and ECHS1 and HADH and ACAA2
   Evidence: PMID 20195903, 20490924, 17143551

128. Isomerization (C6:1), Mitochondrial
   3-Hexenoyl Coenzyme A → (2E)-hexenoyl-CoA  (mitochondria)
   Genes: ECI1
   Evidence: PMID 15351645

129. Hydrolysis of 7, 10, 13-Hexadecatrienoylcoa to 7, 10, 13-Hexadecatrienoic Acid, EC 3.1.2.2
   H2O + 7,10,13-Hexadecatrienoyl Coenzyme A → CoA + H+ + (Z,Z,Z)-7,10,13-Hexadecatrienoic Acid  (mitochondria)
   Genes: ACOT7 or ACOT8 or ACOT13 or ACOT2
   Evidence: PMID 11755680 Closed in the default model.

130. Beta Oxidation Fatty Acid, EC 4.2.1.74
   5 CoA + 4 FAD + 5 H2O + 5 NAD+ + oleoyl-CoA → 5 acetyl-CoA + 4 FADH2 + 5 H+ + 5 NADH + octanoyl-CoA  (mitochondria)
   Genes: ACADM or ACADS

131. Fatty-Acid- Coenzyme A Ligase, EC 6.2.1.3
   ATP + CoA + Phytanate ⇌ AMP + phytanoyl-CoA + PPi  (cytosol)
   Genes: SLC27A2

132. Fatty-Acid- Coenzyme A Ligase (Butanoate), Mitochondrial, EC 6.2.1.2
   ATP + CoA + butyrate → AMP + butyryl-CoA + PPi  (mitochondria)
   Genes: ACSM1
   Evidence: PMID 11470804, 3297476 Closed in the default model.

133. Beta Oxidation of Long Chain Fatty Acid (Odd Chain), EC 1.3.99.3
   7 CoA + 7 FAD + 7 H2O + heptadecanoyl-CoA + 7 NAD+ → 7 acetyl-CoA + 7 FADH2 + 7 H+ + 7 NADH + propanoyl-CoA  (mitochondria)
   Genes: ACADM
   Evidence: PMID 2565344 Closed in the default model.

134. Beta Oxidation of Fatty Acid, EC 4.2.1.74
   5 CoA + 3 FAD + 5 H2O + linoleoyl-CoA + 5 NAD+ → 5 acetyl-CoA + 3 FADH2 + 5 H+ + 5 NADH + octanoyl-CoA  (mitochondria)
   Genes: ACADM or ACADS

135. Beta Oxidation of Fatty Acid, EC 4.2.1.74
   (6Z,9Z)-octadecadienoyl-CoA + 5 CoA + 3 FAD + 5 H2O + 5 NAD+ → 5 acetyl-CoA + 3 FADH2 + 5 H+ + 5 NADH + octanoyl-CoA  (mitochondria)
   Genes: ACADM or ACADS

136. Beta Oxidation of Long Chain Fatty Acid, EC 4.2.1.74
   CoA + eicosanoyl-CoA + FAD + H2O + NAD+ → acetyl-CoA + FADH2 + H+ + NADH + stearoyl-CoA  (mitochondria)
   Genes: ACADM or ACADS

137. Beta Oxidation of Long Chain Fatty Acid, EC 1.3.99.3
   CoA + FAD + H2O + NAD+ + stearoyl-CoA → acetyl-CoA + FADH2 + H+ + NADH + palmitoyl-CoA  (mitochondria)
   Genes: ACADM or ACADS
   Evidence: PMID 2565344, 3035565

138. Beta Oxidation of Long Chain Fatty Acid, EC 1.3.99.3
   7 CoA + 7 FAD + 7 H2O + 7 NAD+ + palmitoyl-CoA → 8 acetyl-CoA + 7 FADH2 + 7 H+ + 7 NADH  (mitochondria)
   Genes: ACADM or ACADS
   Evidence: PMID 2565344, 3035565

139. Beta Oxidation of Long Chain Fatty Acid, EC 4.2.1.74
   4 CoA + 4 FAD + 4 H2O + 4 NAD+ + palmitoyl-CoA → 4 acetyl-CoA + 4 FADH2 + 4 H+ + 4 NADH + octanoyl-CoA  (mitochondria)
   Genes: ACADM or ACADS

140. Palmitoyl Coenzyme A:Oxygen 2-Oxidoreductase, EC 1.3.99.3
   palmitoyl-CoA + ubiquinone → (2E)-hexadecenoyl-CoA + ubiquinol  (mitochondria)
   Genes: ACADVL or ACOX3 or ACADL or ACADM or ACOX1
   Evidence: PMID 17603022, 1774065, 3597357, 6240978, 7876265 Closed in the default model.

141. Fatty Acid Beta Oxidation (C16->C14), Mitochondrial
   CoA + FAD + H2O + NAD+ + palmitoyl-CoA → acetyl-CoA + FADH2 + H+ + myristoyl-CoA + NADH  (mitochondria)
   Genes: ACADVL and HADHA and HADHB
   Evidence: PMID 20195903, 20490924, 17143551 Closed in the default model.

142. Beta Oxidation of Long Chain Fatty Acid, EC 1.3.99.3
   6 CoA + 6 FAD + 6 H2O + myristoyl-CoA + 6 NAD+ → 7 acetyl-CoA + 6 FADH2 + 6 H+ + 6 NADH  (mitochondria)
   Genes: ACADM or ACADS
   Evidence: PMID 2565344

143. Trans-Tetradec-2-Enoyl Coenzyme A Reductase, EC 1.3.1.38
   myristoyl-CoA + NADP+ ⇌ (2E)-tetradecenoyl-CoA + H+ + NADPH  (mitochondria)
   Genes: PECR or MECR
   Evidence: PMID 12654921

144. Acyl-CoA Oxidase, EC 1.3.3.6
   myristoyl-CoA + ubiquinone → (2E)-tetradecenoyl-CoA + ubiquinol  (mitochondria)
   Genes: ACOX3 or ACOX1
   Evidence: PMID 17603022, 1774065, 3597357, 6240978, 7876265

145. Fatty Acid Beta Oxidation (C14->C12), Mitochondrial
   CoA + FAD + H2O + myristoyl-CoA + NAD+ → acetyl-CoA + FADH2 + H+ + lauroyl-CoA + NADH  (mitochondria)
   Genes: ACADVL and HADHA and HADHB
   Evidence: PMID 20195903, 20490924, 17143551 Closed in the default model.

146. Trans-Dodec-2-Enoyl Coenzyme A Reductase, EC 1.3.1.38
   lauroyl-CoA + NADP+ ⇌ (2E)-dodecenoyl-CoA + H+ + NADPH  (mitochondria)
   Genes: PECR or MECR
   Evidence: PMID 12654921

147. Acyl-CoA Oxidase, EC 1.3.3.6
   lauroyl-CoA + ubiquinone → (2E)-dodecenoyl-CoA + ubiquinol  (mitochondria)
   Genes: ACOX3 or ACOX1
   Evidence: PMID 17603022, 1774065, 3597357, 6240978, 7876265

148. Fatty Acid Beta Oxidation (C12->C10), Mitochondrial
   CoA + FAD + H2O + lauroyl-CoA + NAD+ → acetyl-CoA + decanoyl-CoA + FADH2 + H+ + NADH  (mitochondria)
   Genes: ACADM and ECHS1 and HADH and ACAA2
   Evidence: PMID 20195903, 20490924, 17143551 Closed in the default model.

149. Trans-Dec-2-Enoyl Coenzyme A Reductase, EC 1.3.1.38
   decanoyl-CoA + NADP+ ⇌ (2E)-decenoyl-CoA + H+ + NADPH  (mitochondria)
   Genes: PECR or MECR
   Evidence: PMID 12654921

150. Fatty Acid Beta Oxidation (C10:1->C8), Mitochondrial
   (2E)-decenoyl-CoA + CoA + H2O + NAD+ → acetyl-CoA + H+ + NADH + octanoyl-CoA  (mitochondria)
   Genes: ECHS1 and HADH and ACAA2
   Evidence: PMID 20195903, 20490924, 17143551

151. Acyl-CoA Oxidase, EC 1.3.3.6
   decanoyl-CoA + ubiquinone → (2E)-decenoyl-CoA + ubiquinol  (mitochondria)
   Genes: ACOX3 or ACOX1
   Evidence: PMID 17603022, 1774065, 3597357, 6240978, 7876265

152. Fatty Acid Beta Oxidation (C10->Ohc10), Mitochondrial
   decanoyl-CoA + FAD + H2O → (S)-hydroxydecanoyl-CoA + FADH2  (mitochondria)
   Genes: ACADM and ECHS1
   Evidence: PMID 1730577, 1912723, 7318031 Closed in the default model.

153. Transport of (S)-3-Hydroxydecanoyl Coenzyme A from Mitochondria into the Cytosol
   (S)-hydroxydecanoyl-CoA [mitochondria] ⇌ (S)-hydroxydecanoyl-CoA [cytosol]
   Genes: DBI
   Evidence: PMID 20511713, 11859412, 16908521, 8001684

154. Fatty Acid Beta Oxidation (C10->C8), Mitochondrial
   CoA + decanoyl-CoA + FAD + H2O + NAD+ → acetyl-CoA + FADH2 + H+ + NADH + octanoyl-CoA  (mitochondria)
   Genes: ACADM and ECHS1 and HADH and ACAA2
   Evidence: PMID 20195903, 20490924, 17143551 Closed in the default model.

155. Fatty Acid Beta Oxidation (C12->Ohc12), Mitochondrial
   FAD + H2O + lauroyl-CoA → (S)-3-hydroxydodecanoyl-CoA + FADH2  (mitochondria)
   Genes: ACADM and ECHS1
   Evidence: PMID 1730577 Closed in the default model.

156. Transport of (S)-3-Hydroxydodecanoyl Coenzyme A from Mitochondria into the Cytosol
   (S)-3-hydroxydodecanoyl-CoA [mitochondria] ⇌ (S)-3-hydroxydodecanoyl-CoA [cytosol]
   Genes: DBI
   Evidence: PMID 20511713, 11859412, 16908521, 8001684

157. Fatty Acid Beta Oxidation (C14->C14Oh), Mitochondrial
   FAD + H2O + myristoyl-CoA → (S)-3-hydroxytetradecanoyl-CoA + FADH2  (mitochondria)
   Genes: ACADVL and HADHA
   Evidence: PMID 11427448

158. Transport of (S)-3-Hydroxytetradecanoyl Coenzyme A from Mitochondria into the Cytosol
   (S)-3-hydroxytetradecanoyl-CoA [mitochondria] ⇌ (S)-3-hydroxytetradecanoyl-CoA [cytosol]
   Genes: DBI
   Evidence: PMID 20511713, 11859412, 16908521, 8001684

159. Fatty Acid Beta Oxidation (C16->C16Oh), Mitochondrial
   FAD + H2O + palmitoyl-CoA → FADH2 + 3-Hydroxyhexadecanoyl Coenzyme A  (mitochondria)
   Genes: ACADVL and HADHA
   Evidence: PMID 9510849, 10657369

160. Transport of 3-Hydroxyhexadecanoylcoa from Mitochondria into the Cytosol
   3-Hydroxyhexadecanoyl Coenzyme A [mitochondria] ⇌ 3-Hydroxyhexadecanoyl Coenzyme A [cytosol]
   Genes: DBI
   Evidence: PMID 20511713, 11859412, 16908521, 8001684

161. Fatty Acid Beta Oxidation (C18->C18Oh), Mitochondrial
   FAD + H2O + stearoyl-CoA → FADH2 + (S)-3-Hydroxyoctadecanoyl Coenzyme A  (mitochondria)
   Genes: ACADVL and HADHA
   Evidence: PMID 11751554